A KEGG organism pathway
Organism: Actinotignum urinale (Prokaryotes > Bacteria > Actinomycetota > Actinotignum)
The steps and any description are KEGG's general ones. This genome's genes are matched to them by orthology.
Only part of this genome's gene assignments is listed here.

Reaction sequence 1
1) Pyruvate => (S)-2-Acetolactate. (S)-2-Acetolactate + CO2 <=> 2 Pyruvate (R00226, EC 2.2.1.6). Catalysed by acetolactate synthase I/II/III large subunit: CJ184_001350; acetolactate synthase I/III small subunit: ilvN (CJ184_001345).
2) (S)-2-Acetolactate <=> 3-Hydroxy-3-methyl-2-oxobutanoic acid (R05071, EC 1.1.1.86). Catalysed by ketol-acid reductoisomerase: ilvC (CJ184_001340).
3) 3-Hydroxy-3-methyl-2-oxobutanoic acid => (R)-2,3-Dihydroxy-3-methylbutanoate. (R)-2,3-Dihydroxy-3-methylbutanoate + NADP+ <=> 3-Hydroxy-3-methyl-2-oxobutanoic acid + NADPH + H+ (R04440, EC 1.1.1.86). Catalysed by ketol-acid reductoisomerase: ilvC.
* Alternative to steps 2-3: (S)-2-Acetolactate => (R)-2,3-Dihydroxy-3-methylbutanoate. (R)-2,3-Dihydroxy-3-methylbutanoate + NADP+ <=> (S)-2-Acetolactate + NADPH + H+ (R04439, EC 1.1.1.86). Catalysed by ketol-acid reductoisomerase: ilvC.
4) (R)-2,3-Dihydroxy-3-methylbutanoate => 3-Methyl-2-oxobutanoic acid. (R)-2,3-Dihydroxy-3-methylbutanoate <=> 3-Methyl-2-oxobutanoic acid + H2O (R04441, EC 4.2.1.9). Catalysed by dihydroxy-acid dehydratase: ilvD (CJ184_007440).
5) 3-Methyl-2-oxobutanoic acid <=> L-Valine. L-Valine + 2-Oxoglutarate <=> 3-Methyl-2-oxobutanoic acid + L-Glutamate (R01214, EC 2.6.1.42). Catalysed by branched-chain amino acid aminotransferase: CJ184_000390.
6) New starting compound: 2-Oxobutanoate => (S)-2-Aceto-2-hydroxybutanoate. Pyruvate + 2-Oxobutanoate <=> (S)-2-Aceto-2-hydroxybutanoate + CO2 (R08648, EC 2.2.1.6). Catalysed by acetolactate synthase I/II/III large subunit: CJ184_001350; acetolactate synthase I/III small subunit: ilvN.
7) (S)-2-Aceto-2-hydroxybutanoate <=> (R)-3-Hydroxy-3-methyl-2-oxopentanoate (R05069, EC 1.1.1.86). Catalysed by ketol-acid reductoisomerase: ilvC.
8) (R)-3-Hydroxy-3-methyl-2-oxopentanoate => (R)-2,3-Dihydroxy-3-methylpentanoate. (R)-2,3-Dihydroxy-3-methylpentanoate + NADP+ <=> (R)-3-Hydroxy-3-methyl-2-oxopentanoate + NADPH + H+ (R05068, EC 1.1.1.86). Catalysed by ketol-acid reductoisomerase: ilvC.
9) (R)-2,3-Dihydroxy-3-methylpentanoate => (S)-3-Methyl-2-oxopentanoic acid. (R)-2,3-Dihydroxy-3-methylpentanoate <=> (S)-3-Methyl-2-oxopentanoic acid + H2O (R05070, EC 4.2.1.9). Catalysed by dihydroxy-acid dehydratase: ilvD.
10) (S)-3-Methyl-2-oxopentanoic acid <=> L-Isoleucine. L-Isoleucine + 2-Oxoglutarate <=> (S)-3-Methyl-2-oxopentanoic acid + L-Glutamate (R02199, EC 2.6.1.42). Catalysed by branched-chain amino acid aminotransferase: CJ184_000390.

Reaction sequence 2
1) 3-Methyl-2-oxobutanoic acid + Acetyl-CoA => alpha-Isopropylmalate. alpha-Isopropylmalate + CoA <=> Acetyl-CoA + 3-Methyl-2-oxobutanoic acid + H2O (R01213, EC 2.3.3.13). Catalysed by 2-isopropylmalate synthase: leuA (CJ184_006665).
2) alpha-Isopropylmalate => (2R,3S)-3-Isopropylmalate. alpha-Isopropylmalate <=> 2-Isopropylmaleate + H2O (R03968, EC 4.2.1.33). Catalysed by 3-isopropylmalate/(R)-2-methylmalate dehydratase small subunit: leuD (CJ184_006040). Then: (2R,3S)-3-Isopropylmalate <=> 2-Isopropylmaleate + H2O (R04001, EC 4.2.1.33). Catalysed by 3-isopropylmalate/(R)-2-methylmalate dehydratase small subunit: leuD.
3) (2R,3S)-3-Isopropylmalate => 4-Methyl-2-oxopentanoate. (2R,3S)-3-Isopropylmalate + NAD+ <=> (2S)-2-Isopropyl-3-oxosuccinate + NADH + H+ (R04426, EC 1.1.1.85). Catalysed by 3-isopropylmalate dehydrogenase: CJ184_000395. Then: 4-Methyl-2-oxopentanoate + CO2 <=> (2S)-2-Isopropyl-3-oxosuccinate (R01652). Non-enzymatic.

Reaction sequence 3 (genes listed for only part of it)
1) L-Glutamate => N-Acetyl-L-glutamate. Reaction R00259.
2) N-Acetyl-L-glutamate => N-Acetyl-L-glutamate 5-phosphate. ATP + N-Acetyl-L-glutamate <=> ADP + N-Acetyl-L-glutamate 5-phosphate (R02649, EC 2.7.2.8). Catalysed by acetylglutamate kinase: argB (CJ184_003615).
3) N-Acetyl-L-glutamate 5-phosphate => N-Acetyl-L-glutamate 5-semialdehyde. N-Acetyl-L-glutamate 5-semialdehyde + Orthophosphate + NADP+ <=> N-Acetyl-L-glutamate 5-phosphate + NADPH + H+ (R03443, EC 1.2.1.38). Catalysed by N-acetyl-gamma-glutamyl-phosphate reductase: argC (CJ184_003605).
4) N-Acetyl-L-glutamate 5-semialdehyde => N-Acetylornithine. N-Acetylornithine + 2-Oxoglutarate <=> N-Acetyl-L-glutamate 5-semialdehyde + L-Glutamate (R02283, EC 2.6.1.11). Catalysed by acetylornithine/N-succinyldiaminopimelate aminotransferase: CJ184_003620.
5) N-Acetylornithine => L-Ornithine. Reaction R00669 or R02282.

Further reactions
* (R)-2-Methylmalate => 2-Methylmaleate. (R)-2-Methylmalate <=> 2-Methylmaleate + H2O (R03896, EC 4.2.1.35). Catalysed by 3-isopropylmalate/(R)-2-methylmalate dehydratase small subunit: leuD.
* 2-Methylmaleate => D-erythro-3-Methylmalate. 2-Methylmaleate + H2O <=> D-erythro-3-Methylmalate (R03898, EC 4.2.1.35). Catalysed by 3-isopropylmalate/(R)-2-methylmalate dehydratase small subunit: leuD.
* D-erythro-3-Methylmalate => 2-Oxobutanoate. 2-Oxobutanoate + CO2 + NADH + H+ <=> D-erythro-3-Methylmalate + NAD+ (R00994, EC 1.1.1.85). Catalysed by 3-isopropylmalate dehydrogenase: CJ184_000395.
* L-Aspartate => 4-Phospho-L-aspartate. ATP + L-Aspartate <=> ADP + 4-Phospho-L-aspartate (R00480, EC 2.7.2.4). Catalysed by aspartate kinase: CJ184_003920.
* 4-Phospho-L-aspartate => L-Aspartate 4-semialdehyde. L-Aspartate 4-semialdehyde + Orthophosphate + NADP+ <=> 4-Phospho-L-aspartate + NADPH + H+ (R02291, EC 1.2.1.11). Catalysed by aspartate-semialdehyde dehydrogenase: CJ184_003925.
* Links 2-Oxoglutarate + L-Phenylalanine and L-Glutamate + Phenylpyruvate. L-Phenylalanine + 2-Oxoglutarate <=> Phenylpyruvate + L-Glutamate (R00694, EC 2.6.1.1). Catalysed by aspartate aminotransferase: CJ184_004700.
* Links 2-Oxoglutarate + L-Tyrosine and L-Glutamate + 3-(4-Hydroxyphenyl)pyruvate. L-Tyrosine + 2-Oxoglutarate <=> 3-(4-Hydroxyphenyl)pyruvate + L-Glutamate (R00734, EC 2.6.1.1). Catalysed by aspartate aminotransferase: CJ184_004700.
* 2-Oxoglutarate => Succinyl-CoA. 2-Oxoglutarate + CoA + NAD+ <=> Succinyl-CoA + CO2 + NADH + H+ (R08549, EC 1.2.1.105). Catalysed by dihydrolipoyl dehydrogenase: lpdA (CJ184_000095).
* 2-Oxoadipate => Glutaryl-CoA. 2-Oxoadipate + CoA + NAD+ <=> Glutaryl-CoA + CO2 + NADH + H+ (R01933, EC 1.2.1.-). Catalysed by dihydrolipoyl dehydrogenase: lpdA.
* Pyruvate => Acetyl-CoA. Pyruvate + CoA + NAD+ <=> Acetyl-CoA + CO2 + NADH + H+ (R00209, EC 1.2.1.104). Catalysed by pyruvate dehydrogenase E1 component: aceE (CJ184_000225); dihydrolipoyl dehydrogenase: lpdA; pyruvate dehydrogenase E2 component (dihydrolipoyllysine-residue acetyltransferase): sucB (CJ184_000100).
* 3-Methyl-2-oxobutanoic acid => 2-Methylpropanoyl-CoA. 3-Methyl-2-oxobutanoic acid + CoA + NAD+ <=> 2-Methylpropanoyl-CoA + CO2 + NADH + H+ (R01210, EC 1.2.1.25). Catalysed by dihydrolipoyl dehydrogenase: lpdA.
* 2-Oxobutanoate <=> (S)-2-Aminobutanoate. (S)-2-Aminobutanoate + 2-Oxoglutarate <=> 2-Oxobutanoate + L-Glutamate (R10991, EC 2.6.1.42). Catalysed by branched-chain amino acid aminotransferase: CJ184_000390.
* (S)-3-Methyl-2-oxopentanoic acid => (S)-2-Methylbutanoyl-CoA. (S)-3-Methyl-2-oxopentanoic acid + CoA + NAD+ <=> (S)-2-Methylbutanoyl-CoA + CO2 + NADH + H+ (R03171, EC 1.2.1.25). Catalysed by dihydrolipoyl dehydrogenase: lpdA.
* Oxaloacetate <=> L-Aspartate. L-Aspartate + 2-Oxoglutarate <=> Oxaloacetate + L-Glutamate (R00355, EC 2.6.1.1). Catalysed by aspartate aminotransferase: CJ184_004700.
* alpha-Isopropylmalate => (2R,3S)-3-Isopropylmalate. (2R,3S)-3-Isopropylmalate <=> alpha-Isopropylmalate (R10170, EC 4.2.1.33). Catalysed by 3-isopropylmalate/(R)-2-methylmalate dehydratase small subunit: leuD.
* (2R,3S)-3-Isopropylmalate => 4-Methyl-2-oxopentanoate. (2R,3S)-3-Isopropylmalate + NAD+ <=> 4-Methyl-2-oxopentanoate + CO2 + NADH + H+ (R10052, EC 1.1.1.85). Catalysed by 3-isopropylmalate dehydrogenase: CJ184_000395.
* 4-Methyl-2-oxopentanoate <=> L-Leucine. L-Leucine + 2-Oxoglutarate <=> 4-Methyl-2-oxopentanoate + L-Glutamate (R01090, EC 2.6.1.42). Catalysed by branched-chain amino acid aminotransferase: CJ184_000390.
* 4-Methyl-2-oxopentanoate => 3-Methylbutanoyl-CoA. 4-Methyl-2-oxopentanoate + CoA + NAD+ <=> 3-Methylbutanoyl-CoA + CO2 + NADH + H+ (R01651, EC 1.2.1.25). Catalysed by dihydrolipoyl dehydrogenase: lpdA.
* Links 2-Oxo-5-methylthiopentanoic acid and Homomethionine. 2-Oxo-5-methylthiopentanoic acid + L-Amino acid <=> Homomethionine + 2-Oxo acid (R08622, EC 2.6.1.-). Catalysed by branched-chain amino acid aminotransferase: CJ184_000390.
* Links 2-Oxo-6-methylthiohexanoic acid and Dihomomethionine. 2-Oxo-6-methylthiohexanoic acid + L-Amino acid <=> Dihomomethionine + 2-Oxo acid (R08626, EC 2.6.1.-). Catalysed by branched-chain amino acid aminotransferase: CJ184_000390.

This pathway is 2-Oxocarboxylic acid metabolism - Actinotignum urinale.
KEGG pathway auu01210
Class: Pathway map

2-Oxocarboxylic acids, also called 2-oxo acids and alpha-keto acids, are the most elementary set of metabolites that includes pyruvate (2-oxopropanoate), 2-oxobutanoate, oxaloacetate (2-oxosuccinate) and 2-oxoglutarate. This diagram illustrates the architecture of chain extension and modification reaction modules for 2-oxocarboxylic acids. The chain extension module RM001 is a tricarboxylic pathway where acetyl-CoA derived carbon is used to extend the chain length by one. The chain modification modules RM002 (including RM032) and RM033, together with a reductive amination step (RC00006 or RC00036), generate basic and branched-chain amino acids, respectively. The modification module RM030 is used in the biosynthesis of glucosinolates, a class of plant secondary metabolites, for conversion to oxime followed by addition of thio-glucose moiety. Furthermore, the chain extension from 2-oxoadipate to 2-oxosuberate is followed by coenzyme B biosynthesis in methonogenic archaea.

Modules complete in this genome
* Valine/isoleucine biosynthesis, pyruvate => valine / 2-oxobutanoate => isoleucine (M00019)
* Pyruvate oxidation, pyruvate => acetyl-CoA (M00307)
